One subsystem of Lactobacillus plantarum subsp. plantarum strain SRCM100434 (Tjmoutinho/Lactobacillus), a genome-scale metabolic model of Lactiplantibacillus plantarum subsp. plantarum: 14 reactions and 20 genes.
The model file names no subsystems; reactions are grouped by the subsystem or pathway that their identifiers have in BiGG, VMH, KEGG or MetaCyc, so a group may be only a fragment of its pathway.

1. Succinate-semialdehyde:NADP+ oxidoreductase, EC 1.2.1.16, 1.2.1.79
   H2O + NADP + 4-Oxobutanoate → NADPH + Succinate + 2 H+  (cytosol)
   Genes: 337330_._19_._peg_._468

2. N-Acetyl-L-aspartate amidohydrolase, EC 3.5.1.15
   H2O + N-Acetyl-L-aspartate ⇌ Acetate + L-Aspartate  (cytosol)
   Genes: 337330_._19_._peg_._864

3. L-aspartate:L-glutamine amido-ligase (AMP-forming), EC 6.3.5.4
   H2O + ATP + L-Aspartate + L-Glutamine → PPi + AMP + L-Glutamate + 2 H+ + L-Asparagine  (cytosol)
   Genes: 337330_._19_._peg_._2239 or 337330_._19_._peg_._473

4. L-Glutamate:ammonia ligase (ADP-forming), EC 6.3.1.2
   ATP + NH3 + L-Glutamate → ADP + Phosphate + L-Glutamine + H+  (cytosol)
   Genes: 337330_._19_._peg_._1718

5. L-Glutamate:NADP+ oxidoreductase (deaminating), EC 1.4.1.3, 1.4.1.4
   H2O + NADP + L-Glutamate ⇌ NADPH + NH3 + 2-Oxoglutarate + H+  (cytosol)
   Genes: 337330_._19_._peg_._2080

6. L-Aspartate:2-oxoglutarate aminotransferase, EC 2.6.1.1
   2-Oxoglutarate + L-Aspartate ⇌ L-Glutamate + Oxaloacetate  (cytosol)
   Genes: 337330_._19_._peg_._1581 or 337330_._19_._peg_._1877 or 337330_._19_._peg_._1879 or 337330_._19_._peg_._1972 or 337330_._19_._peg_._2336 or 337330_._19_._peg_._805 or 337330_._19_._peg_._806

7. L-glutamate 1-carboxy-lyase (4-aminobutanoate-forming), EC 4.1.1.15
   L-Glutamate + H+ → CO2 + GABA  (cytosol)
   Genes: 337330_._19_._peg_._213

8. L-Asparagine amidohydrolase, EC 3.5.1.1, 3.5.1.38
   H2O + L-Asparagine → NH3 + L-Aspartate  (cytosol)
   Genes: 337330_._19_._peg_._760

9. L-Aspartate:ammonia ligase (AMP-forming), EC 6.3.1.1, 6.3.5.4
   ATP + NH3 + L-Aspartate → PPi + AMP + 2 H+ + L-Asparagine  (cytosol)
   Genes: 337330_._19_._peg_._2266

10. L-Citrulline:L-aspartate ligase (AMP-forming), EC 6.3.4.5
   ATP + L-Aspartate + Citrulline ⇌ PPi + AMP + 2 H+ + L-Argininosuccinate  (cytosol)
   Genes: 337330_._19_._peg_._2423

11. 2-(Nomega-L-arginino)succinate arginine-lyase (fumarate-forming), EC 4.3.2.1
   L-Argininosuccinate ⇌ L-Arginine + Fumarate  (cytosol)
   Genes: 337330_._19_._peg_._2422

12. L-Aspartate ammonia-lyase, EC 3.5.1.38, 4.3.1.1
   L-Aspartate ⇌ NH3 + Fumarate  (cytosol)
   Genes: 337330_._19_._peg_._679

13. Succinate-semialdehyde:NAD+ oxidoreductase, EC 1.2.1.16, 1.2.1.24
   H2O + NAD + 4-Oxobutanoate → NADH + Succinate + 2 H+  (cytosol)
   Genes: 337330_._19_._peg_._468

14. Carbon-dioxide:ammonia ligase (ADP-forming,carbamate-phosphorylating), EC 6.3.4.16, 6.3.4.16-
   H2O + 2 ATP + CO2 + NH3 ⇌ 2 ADP + Phosphate + 3 H+ + Carbamoylphosphate  (cytosol)
   Genes: 337330_._19_._peg_._2615

Genes: 337330_._19_._peg_._468, 337330_._19_._peg_._2239, 337330_._19_._peg_._473, 337330_._19_._peg_._2422, 337330_._19_._peg_._864, 337330_._19_._peg_._2266, 337330_._19_._peg_._1718, 337330_._19_._peg_._2615, 337330_._19_._peg_._2080, 337330_._19_._peg_._1581, 337330_._19_._peg_._1877, 337330_._19_._peg_._1879, 337330_._19_._peg_._1972, 337330_._19_._peg_._2336, 337330_._19_._peg_._805, 337330_._19_._peg_._806, 337330_._19_._peg_._213, 337330_._19_._peg_._2423, 337330_._19_._peg_._760, 337330_._19_._peg_._679

Subsystem: Alanine, aspartate and glutamate metabolism